A KEGG organism pathway
Organism: Janthinobacterium sp. 1_2014MBL_MicDiv (Prokaryotes > Bacteria > Betaproteobacteria > Janthinobacterium) (part 2 of 2)
Genes are placed on KEGG's reference pathway by orthology. The organism may not use every step.

[Reaction sequence 12]
4) ADP => ATP. ATP + NDP <=> ADP + Nucleoside triphosphate (R00331, EC 2.7.4.6). Catalysed by nucleoside-diphosphate kinase: YQ44_06540.

[Reaction sequence 13]
1) Octanoyl-[acp] => [Lipoyl-carrier protein E2]-N6-octanoyl-L-lysine. Octanoyl-[acp] + Lipoyl-carrier protein E2 <=> [Lipoyl-carrier protein E2]-N6-octanoyl-L-lysine + Acyl-carrier protein (R12427, EC 2.3.1.181). Catalysed by lipoyl(octanoyl) transferase: YQ44_26940.
2) [Lipoyl-carrier protein E2]-N6-octanoyl-L-lysine => Enzyme N6-(dihydrolipoyl)lysine. [Lipoyl-carrier protein E2]-N6-octanoyl-L-lysine + [Fe-S] cluster scaffold protein carrying a [4Fe-4S]2+ cluster + 2 S-Adenosyl-L-methionine + 2 Reduced [2Fe-2S] ferredoxin + 8 H+ <=> Enzyme N6-(dihydrolipoyl)lysine + [Fe-S] cluster scaffold protein + 2 Hydrogen sulfide + 4 Fe2+ + 2 L-Methionine + 2 5'-Deoxyadenosine + 2 Oxidized [2Fe-2S] ferredoxin (R12423, EC 2.8.1.8). Catalysed by lipoyl synthase: YQ44_26945.
3) From the substrate of step 1: Octanoyl-[acp] => [Glycine cleavage system H]-N6-octanoyl-L-lysine. Octanoyl-[acp] + Glycine cleavage system H <=> [Glycine cleavage system H]-N6-octanoyl-L-lysine + Acyl-carrier protein (R12428, EC 2.3.1.181). Catalysed by lipoyl(octanoyl) transferase: YQ44_26940.
4) [Glycine cleavage system H]-N6-octanoyl-L-lysine => Dihydrolipoylprotein. [Glycine cleavage system H]-N6-octanoyl-L-lysine + [Fe-S] cluster scaffold protein carrying a [4Fe-4S]2+ cluster + 2 S-Adenosyl-L-methionine + 2 Reduced [2Fe-2S] ferredoxin + 8 H+ <=> Dihydrolipoylprotein + [Fe-S] cluster scaffold protein + 2 Hydrogen sulfide + 4 Fe2+ + 2 L-Methionine + 2 5'-Deoxyadenosine + 2 Oxidized [2Fe-2S] ferredoxin (R12424, EC 2.8.1.8). Catalysed by lipoyl synthase: YQ44_26945.

[Reaction sequence 14]
1) L-Glutamate => gamma-L-Glutamyl-L-cysteine. ATP + L-Glutamate + L-Cysteine <=> ADP + Orthophosphate + gamma-L-Glutamyl-L-cysteine (R00894, EC 6.3.2.2). Catalysed by glutamate---cysteine ligase: YQ44_23605, YQ44_26055.
2) gamma-L-Glutamyl-L-cysteine => Glutathione. ATP + gamma-L-Glutamyl-L-cysteine + Glycine <=> ADP + Orthophosphate + Glutathione (R00497, EC 6.3.2.3). Catalysed by glutathione synthase: YQ44_23600.

[Reaction sequence 15 (genes listed for only part of it)]
1) Malonyl-[acyl-carrier protein] => Malonyl-[acp] methyl ester. S-Adenosyl-L-methionine + Malonyl-[acyl-carrier protein] <=> S-Adenosyl-L-homocysteine + Malonyl-[acp] methyl ester (R09543, EC 2.1.1.197). Catalysed by malonyl-CoA O-methyltransferase: YQ44_22805.
2) Malonyl-[acp] methyl ester => 3-Ketoglutaryl-[acp] methyl ester. Malonyl-[acp] methyl ester + Malonyl-[acyl-carrier protein] <=> 3-Ketoglutaryl-[acp] methyl ester + CO2 + Acyl-carrier protein (R10115, EC 2.3.1.179, 2.3.1.41). Catalysed by 3-oxoacyl-[acyl-carrier-protein] synthase I: YQ44_05950; 3-oxoacyl-[acyl-carrier-protein] synthase II: YQ44_05965, YQ44_07895.
3) 3-Ketoglutaryl-[acp] methyl ester => 3-Hydroxyglutaryl-[acp] methyl ester. 3-Ketoglutaryl-[acp] methyl ester + NADPH + H+ <=> 3-Hydroxyglutaryl-[acp] methyl ester + NADP+ (R10116, EC 1.1.1.100). Catalysed by 3-oxoacyl-[acyl-carrier protein] reductase: fabG (YQ44_05960), fabG (YQ44_07885), YQ44_10845, YQ44_17475.
4) 3-Hydroxyglutaryl-[acp] methyl ester => Enoylglutaryl-[acp] methyl ester. 3-Hydroxyglutaryl-[acp] methyl ester <=> Enoylglutaryl-[acp] methyl ester + H2O (R10117, EC 4.2.1.59). Catalysed by 3-hydroxyacyl-[acyl-carrier-protein] dehydratase: fabZ (YQ44_14670).
5) Enoylglutaryl-[acp] methyl ester => Glutaryl-[acp] methyl ester. Enoylglutaryl-[acp] methyl ester + NADPH + H+ <=> Glutaryl-[acp] methyl ester + NADP+ (R10118, EC 1.3.1.10). Catalysed by enoyl-[acyl-carrier protein] reductase I: YQ44_02125, YQ44_07800.
6) Glutaryl-[acp] methyl ester => 3-Ketopimeloyl-[acp] methyl ester. Glutaryl-[acp] methyl ester + Malonyl-[acyl-carrier protein] <=> 3-Ketopimeloyl-[acp] methyl ester + CO2 + Acyl-carrier protein (R10119, EC 2.3.1.179, 2.3.1.41). Catalysed by 3-oxoacyl-[acyl-carrier-protein] synthase I: YQ44_05950; 3-oxoacyl-[acyl-carrier-protein] synthase II: YQ44_05965, YQ44_07895.
7) 3-Ketopimeloyl-[acp] methyl ester => 3-Hydroxypimeloyl-[acp] methyl ester. 3-Ketopimeloyl-[acp] methyl ester + NADPH + H+ <=> 3-Hydroxypimeloyl-[acp] methyl ester + NADP+ (R10120, EC 1.1.1.100). Catalysed by 3-oxoacyl-[acyl-carrier protein] reductase: fabG, YQ44_10845, YQ44_17475.
8) 3-Hydroxypimeloyl-[acp] methyl ester => Enoylpimeloyl-[acp] methyl ester. 3-Hydroxypimeloyl-[acp] methyl ester <=> Enoylpimeloyl-[acp] methyl ester + H2O (R10121, EC 4.2.1.59). Catalysed by 3-hydroxyacyl-[acyl-carrier-protein] dehydratase: fabZ.
9) Enoylpimeloyl-[acp] methyl ester => Pimeloyl-[acyl-carrier protein] methyl ester. Enoylpimeloyl-[acp] methyl ester + NADPH + H+ <=> Pimeloyl-[acyl-carrier protein] methyl ester + NADP+ (R10122, EC 1.3.1.10). Catalysed by enoyl-[acyl-carrier protein] reductase I: YQ44_02125, YQ44_07800.
10) Pimeloyl-[acyl-carrier protein] methyl ester => Pimeloyl-[acyl-carrier protein]. Reaction R09725. No gene is listed for this step.

[Reaction sequence 16]
1) L-Glutamine => Carbamoyl phosphate. 2 ATP + L-Glutamine + HCO3- + H2O <=> 2 ADP + Orthophosphate + L-Glutamate + Carbamoyl phosphate (R00575, EC 6.3.5.5). Catalysed by carbamoyl-phosphate synthase large subunit: carB (YQ44_15905); carbamoyl-phosphate synthase small subunit: YQ44_15910.
2) Carbamoyl phosphate => N-Carbamoyl-L-aspartate. Carbamoyl phosphate + L-Aspartate <=> Orthophosphate + N-Carbamoyl-L-aspartate (R01397, EC 2.1.3.2). Catalysed by aspartate carbamoyltransferase catalytic subunit: pyrB (YQ44_02640).
3) N-Carbamoyl-L-aspartate => (S)-Dihydroorotate. (S)-Dihydroorotate + H2O <=> N-Carbamoyl-L-aspartate (R01993, EC 3.5.2.3). Catalysed by dihydroorotase: YQ44_00330, YQ44_02645.
4) (S)-Dihydroorotate => Orotate. (S)-Dihydroorotate + Quinone <=> Orotate + Hydroquinone (R01868, EC 1.3.5.2). Catalysed by dihydroorotate dehydrogenase: YQ44_04260.
5) Orotate + 5-Phospho-alpha-D-ribose 1-diphosphate => Orotidine 5'-phosphate. Orotidine 5'-phosphate + Diphosphate <=> Orotate + 5-Phospho-alpha-D-ribose 1-diphosphate (R01870, EC 2.4.2.10). Catalysed by orotate phosphoribosyltransferase: YQ44_23545.
6) Orotidine 5'-phosphate => UMP. Orotidine 5'-phosphate <=> UMP + CO2 (R00965, EC 4.1.1.23). Catalysed by orotidine-5'-phosphate decarboxylase: pyrF (YQ44_20885).

[Reaction sequence 17 (genes listed for only part of it)]
1) Sulfur-carrier protein => Adenylyl-[sulfur-carrier protein]. Reaction R07459. No gene is listed for this step.
2) Adenylyl-[sulfur-carrier protein] => Thiocarboxy-[sulfur-carrier protein]. Reaction R07461. No gene is listed for this step.
3) New starting compound: L-Tyrosine => Iminoglycine. Reaction R10246. No gene is listed for this step.
4) 1-Deoxy-D-xylulose 5-phosphate + Iminoglycine + Thiocarboxy-[sulfur-carrier protein] => 2-[(2R,5Z)-2-Carboxy-4-methylthiazol-5(2H)-ylidene]ethyl phosphate. 1-Deoxy-D-xylulose 5-phosphate + Iminoglycine + Thiocarboxy-[sulfur-carrier protein] <=> 2-[(2R,5Z)-2-Carboxy-4-methylthiazol-5(2H)-ylidene]ethyl phosphate + Sulfur-carrier protein + 2 H2O (R10247, EC 2.8.1.10). Catalysed by thiazole synthase: YQ44_17865, YQ44_23090.
5) 2-[(2R,5Z)-2-Carboxy-4-methylthiazol-5(2H)-ylidene]ethyl phosphate => 2-(2-Carboxy-4-methylthiazol-5-yl)ethyl phosphate. Reaction R09977. No gene is listed for this step.
6) New starting compound: Aminoimidazole ribotide => 4-Amino-2-methyl-5-(phosphooxymethyl)pyrimidine. Aminoimidazole ribotide + S-Adenosyl-L-methionine <=> 4-Amino-2-methyl-5-(phosphooxymethyl)pyrimidine + 5'-Deoxyadenosine + L-Methionine + Formate + CO (R03472, EC 4.1.99.17). Catalysed by phosphomethylpyrimidine synthase: YQ44_23100.
7) 4-Amino-2-methyl-5-(phosphooxymethyl)pyrimidine => 4-Amino-5-hydroxymethyl-2-methylpyrimidine diphosphate. ATP + 4-Amino-2-methyl-5-(phosphooxymethyl)pyrimidine <=> ADP + 4-Amino-5-hydroxymethyl-2-methylpyrimidine diphosphate (R04509, EC 2.7.4.7). Catalysed by hydroxymethylpyrimidine/phosphomethylpyrimidine kinase: YQ44_02585, YQ44_23085.
8) 4-Amino-5-hydroxymethyl-2-methylpyrimidine diphosphate + 2-(2-Carboxy-4-methylthiazol-5-yl)ethyl phosphate => Thiamin monophosphate. 4-Amino-5-hydroxymethyl-2-methylpyrimidine diphosphate + 2-(2-Carboxy-4-methylthiazol-5-yl)ethyl phosphate <=> Thiamin monophosphate + Diphosphate + CO2 (R10712, EC 2.5.1.3). Catalysed by thiamine-phosphate pyrophosphorylase: YQ44_23080.
9) Thiamin monophosphate => Thiamin diphosphate. ATP + Thiamin monophosphate <=> ADP + Thiamin diphosphate (R00617, EC 2.7.4.16). Catalysed by thiamine-monophosphate kinase: YQ44_01545.

[Reaction sequence 18 (genes listed for only part of it)]
1) L-Tryptophan => L-Formylkynurenine. L-Tryptophan + Oxygen <=> L-Formylkynurenine (R00678, EC 1.13.11.11). Catalysed by tryptophan 2,3-dioxygenase: YQ44_17560.
2) L-Formylkynurenine => L-Kynurenine. Reaction R01959. No gene is listed for this step.
3) L-Kynurenine => 3-Hydroxy-L-kynurenine. Reaction R01960. No gene is listed for this step.
4) 3-Hydroxy-L-kynurenine => 3-Hydroxyanthranilate. 3-Hydroxy-L-kynurenine + H2O <=> 3-Hydroxyanthranilate + L-Alanine (R02668, EC 3.7.1.3). Catalysed by kynureninase: YQ44_17555.
5) 3-Hydroxyanthranilate => 2-Amino-3-carboxymuconate semialdehyde. Reaction R02665. No gene is listed for this step.
6) 2-Amino-3-carboxymuconate semialdehyde => Quinolinate. Quinolinate + H2O <=> 2-Amino-3-carboxymuconate semialdehyde (R04293). Non-enzymatic.
7) Quinolinate => Nicotinate D-ribonucleotide. Reaction R03348 (YQ44_11625), as in step 3 of reaction sequence 8.
8) Nicotinate D-ribonucleotide => Deamino-NAD+. Reaction R03005 (YQ44_03500), as in step 4 of reaction sequence 8.
9) Deamino-NAD+ => NAD+. Reaction R00257 (YQ44_17965, YQ44_26680), as in step 5 of reaction sequence 8.

[Reaction sequence 19 (genes listed for only part of it)]
1) D-Erythrose 4-phosphate <=> 4-Phospho-D-erythronate. Reaction R01825. No gene is listed for this step.
2) 4-Phospho-D-erythronate <=> 2-Oxo-3-hydroxy-4-phosphobutanoate. Reaction R04210. No gene is listed for this step.
3) 2-Oxo-3-hydroxy-4-phosphobutanoate <=> O-Phospho-4-hydroxy-L-threonine. O-Phospho-4-hydroxy-L-threonine + 2-Oxoglutarate <=> 2-Oxo-3-hydroxy-4-phosphobutanoate + L-Glutamate (R05085, EC 2.6.1.52). Catalysed by phosphoserine aminotransferase: YQ44_20285.
4) O-Phospho-4-hydroxy-L-threonine => 2-Amino-3-oxo-4-phosphonooxybutyrate. O-Phospho-4-hydroxy-L-threonine + NAD+ <=> 2-Amino-3-oxo-4-phosphonooxybutyrate + NADH + H+ (R05681, EC 1.1.1.262). Catalysed by 4-hydroxythreonine-4-phosphate dehydrogenase: pdxA (YQ44_00695).
5) 2-Amino-3-oxo-4-phosphonooxybutyrate => 3-Amino-2-oxopropyl phosphate. 2-Amino-3-oxo-4-phosphonooxybutyrate <=> 3-Amino-2-oxopropyl phosphate + CO2 (R07406, EC 1.1.1.262). Catalysed by 4-hydroxythreonine-4-phosphate dehydrogenase: pdxA.
6) 3-Amino-2-oxopropyl phosphate => Pyridoxine phosphate. 3-Amino-2-oxopropyl phosphate + 1-Deoxy-D-xylulose 5-phosphate <=> Pyridoxine phosphate + Orthophosphate + 2 H2O (R05838, EC 2.6.99.2). Catalysed by pyridoxine 5-phosphate synthase: YQ44_07950.
7) Pyridoxine phosphate => Pyridoxal phosphate. Reaction R00278. No gene is listed for this step.

[Reaction sequence 20 (genes listed for only part of it)]
1) Tetrahydrofolate => 5,10-Methylenetetrahydrofolate. 5,10-Methylenetetrahydrofolate + Glycine + H2O <=> Tetrahydrofolate + L-Serine (R00945, EC 2.1.2.1). Catalysed by glycine hydroxymethyltransferase: glyA (YQ44_18945).
2) 5,10-Methylenetetrahydrofolate <=> 5,10-Methenyltetrahydrofolate. 5,10-Methylenetetrahydrofolate + NADP+ <=> 5,10-Methenyltetrahydrofolate + NADPH (R01220, EC 1.5.1.5). Catalysed by methylenetetrahydrofolate dehydrogenase (NADP+) / methenyltetrahydrofolate cyclohydrolase: YQ44_03970.
3) 5,10-Methenyltetrahydrofolate <=> 10-Formyltetrahydrofolate. 5,10-Methenyltetrahydrofolate + H2O <=> 10-Formyltetrahydrofolate + H+ (R01655, EC 3.5.4.9). Catalysed by methylenetetrahydrofolate dehydrogenase (NADP+) / methenyltetrahydrofolate cyclohydrolase: YQ44_03970.
4) 10-Formyltetrahydrofolate => Tetrahydrofolate. Reaction R00943. No gene is listed for this step.

[Reaction sequence 21 (genes listed for only part of it)]
1) L-Valine <=> 3-Methyl-2-oxobutanoic acid. L-Valine + 2-Oxoglutarate <=> 3-Methyl-2-oxobutanoic acid + L-Glutamate (R01214, EC 2.6.1.42). Catalysed by branched-chain amino acid aminotransferase: YQ44_15740.
2) 3-Methyl-2-oxobutanoic acid => 2-Dehydropantoate. 5,10-Methylenetetrahydrofolate + 3-Methyl-2-oxobutanoic acid + H2O <=> Tetrahydrofolate + 2-Dehydropantoate (R01226, EC 2.1.2.11). Catalysed by 3-methyl-2-oxobutanoate hydroxymethyltransferase: panB (YQ44_01250).
3) 2-Dehydropantoate => (R)-Pantoate. Reaction R02472. No gene is listed for this step.
4) New starting compound: L-Aspartate => beta-Alanine. Reaction R00489. No gene is listed for this step.
5) (R)-Pantoate + beta-Alanine => Pantothenate. ATP + (R)-Pantoate + beta-Alanine <=> AMP + Diphosphate + Pantothenate (R02473, EC 6.3.2.1). Catalysed by pantoate--beta-alanine ligase: YQ44_17460.

[Further reactions]
Uroporphyrinogen III => Precorrin 2. 2 S-Adenosyl-L-methionine + Uroporphyrinogen III <=> 2 S-Adenosyl-L-homocysteine + Precorrin 2 (R03194, EC 2.1.1.107). Catalysed by uroporphyrin-III C-methyltransferase: YQ44_15400, YQ44_19500; uroporphyrin-III C-methyltransferase: YQ44_17995.
Sirohydrochlorin => Cobalt-sirohydrochlorin. Sirohydrochlorin + Cobalt ion <=> Cobalt-sirohydrochlorin + 2 H+ (R05807, EC 4.99.1.3). Catalysed by sirohydrochlorin cobaltochelatase: YQ44_19515.
1,4-Dihydroxy-2-naphthoyl-CoA => 1,4-Dihydroxy-2-naphthoate. 1,4-Dihydroxy-2-naphthoyl-CoA + H2O <=> 1,4-Dihydroxy-2-naphthoate + CoA (R07262, EC 3.1.2.28). Catalysed by 1,4-dihydroxy-2-naphthoyl-CoA hydrolase: YQ44_12910.
Hydrogenobyrinate a,c diamide => Cob(II)yrinate a,c diamide. Hydrogenobyrinate a,c diamide + Cobalt ion + ATP + H2O <=> Cob(II)yrinate a,c diamide + Orthophosphate + ADP + H+ (R05227, EC 6.6.1.2). Catalysed by cobaltochelatase CobS: YQ44_17800; cobaltochelatase CobT: YQ44_17805.
Demethylmenaquinol => Menaquinol. Demethylmenaquinol + S-Adenosyl-L-methionine <=> Menaquinol + S-Adenosyl-L-homocysteine (R09736, EC 2.1.1.163). Catalysed by demethylmenaquinone methyltransferase / 2-methoxy-6-polyprenyl-1,4-benzoquinol methylase: YQ44_24460.
Coproporphyrin III => Fe-coproporphyrin III. Fe-coproporphyrin III + 2 H+ <=> Coproporphyrin III + Fe2+ (R11329, EC 4.99.1.9). Catalysed by protoporphyrin/coproporphyrin ferrochelatase: YQ44_01130.
D-Mannose 1-phosphate => GDP-mannose. GTP + D-Mannose 1-phosphate <=> Diphosphate + GDP-mannose (R00885, EC 2.7.7.13). Catalysed by mannose-1-phosphate guanylyltransferase: YQ44_19760.
D-Glucose 1-phosphate => UDP-glucose. UTP + D-Glucose 1-phosphate <=> Diphosphate + UDP-glucose (R00289, EC 2.7.7.9). Catalysed by UTP--glucose-1-phosphate uridylyltransferase: YQ44_14755.
UDP-glucose => UDP-glucuronate. UDP-glucose + H2O + 2 NAD+ <=> UDP-glucuronate + 2 NADH + 2 H+ (R00286, EC 1.1.1.22). Catalysed by UDPglucose 6-dehydrogenase: YQ44_20235.
L-Gulonate => L-Gulono-1,4-lactone. L-Gulono-1,4-lactone + H2O <=> L-Gulonate (R02933, EC 3.1.1.17). Catalysed by gluconolactonase: YQ44_20330.
Thiamin monophosphate => Thiamine. Thiamin monophosphate + H2O <=> Thiamine + Orthophosphate (R02135, EC 3.1.3.1). Catalysed by alkaline phosphatase: YQ44_23315, YQ44_23320.
3-Aminopropanal => beta-Alanine. 3-Aminopropanal + NAD+ + H2O <=> beta-Alanine + NADH + H+ (R00904, EC 1.2.1.3). Catalysed by aldehyde dehydrogenase (NAD+): YQ44_22090.
8-Amino-7-(carboxyamino)nonanoate => Dethiobiotin. 8-Amino-7-(carboxyamino)nonanoate + ATP <=> Dethiobiotin + ADP + Orthophosphate (R12934, EC 6.3.3.3). Catalysed by dethiobiotin synthetase: YQ44_27045.
Chorismate => 4-Amino-4-deoxychorismate. Chorismate + L-Glutamine <=> 4-Amino-4-deoxychorismate + L-Glutamate (R01716, EC 2.6.1.85). Catalysed by para-aminobenzoate synthetase / 4-amino-4-deoxychorismate lyase: YQ44_26280.
4-Amino-4-deoxychorismate => 4-Aminobenzoate. 4-Amino-4-deoxychorismate <=> 4-Aminobenzoate + Pyruvate (R05553, EC 4.1.3.38). Catalysed by para-aminobenzoate synthetase / 4-amino-4-deoxychorismate lyase: YQ44_26280.
Phylloquinone => Phylloquinol. Phylloquinone + NADH + H+ <=> Phylloquinol + NAD+ (R03816, EC 1.6.5.2). Catalysed by NAD(P)H dehydrogenase (quinone): YQ44_08095; NAD(P)H dehydrogenase (quinone): YQ44_10325; NAD(P)H dehydrogenase (quinone): YQ44_17015.
Heme => Heme O. Heme + H2O + trans,trans-Farnesyl diphosphate <=> Heme O + Diphosphate (R07411, EC 2.5.1.141). Catalysed by heme o synthase: YQ44_22755.
Heme O => Heme A. Heme O + H2O + 2 Acceptor <=> Heme A + 2 Reduced acceptor (R07412, EC 1.17.99.9). Catalysed by heme a synthase: YQ44_22760.
GTP => 7,8-Dihydroneopterin 3'-triphosphate. GTP + H2O <=> 7,8-Dihydroneopterin 3'-triphosphate + Formate (R00424, EC 3.5.4.16). Catalysed by GTP cyclohydrolase IA: YQ44_27830; GTP cyclohydrolase IB: YQ44_10725.
7,8-Dihydroneopterin 3'-triphosphate => 6-Pyruvoyltetrahydropterin. 7,8-Dihydroneopterin 3'-triphosphate <=> 6-Pyruvoyltetrahydropterin + Triphosphate (R04286, EC 4.2.3.12). Catalysed by 6-pyruvoyltetrahydropterin/6-carboxytetrahydropterin synthase: YQ44_11460.
4-Methyl-5-(2-phosphooxyethyl)thiazole + 4-Amino-5-hydroxymethyl-2-methylpyrimidine diphosphate => Thiamin monophosphate. 4-Amino-5-hydroxymethyl-2-methylpyrimidine diphosphate + 4-Methyl-5-(2-phosphooxyethyl)thiazole <=> Diphosphate + Thiamin monophosphate (R03223, EC 2.5.1.3). Catalysed by thiamine-phosphate pyrophosphorylase: YQ44_23080.
Menaquinone => Menaquinol. Menaquinone + H+ + NADH <=> Menaquinol + NAD+ (R02964, EC 1.6.5.2). Catalysed by NAD(P)H dehydrogenase (quinone): YQ44_08095; NAD(P)H dehydrogenase (quinone): YQ44_10325; NAD(P)H dehydrogenase (quinone): YQ44_17015.
NAD+ => NADP+. ATP + NAD+ <=> ADP + NADP+ (R00104, EC 2.7.1.23). Catalysed by NAD+ kinase: ppnK (YQ44_01120).
Dihydrofolate <=> Folate. Dihydrofolate + NAD+ <=> Folate + NADH + H+ (R02235, EC 1.5.1.3). Catalysed by dihydrofolate reductase: YQ44_10225.
Folate => Tetrahydrofolate. Tetrahydrofolate + 2 NAD+ <=> Folate + 2 NADH + 2 H+ (R00937, EC 1.5.1.3). Catalysed by dihydrofolate reductase: YQ44_10225.
Tetrahydrofolate <=> THF-L-glutamate. ATP + Tetrahydrofolate + L-Glutamate <=> ADP + Orthophosphate + THF-L-glutamate (R00942, EC 6.3.2.17). Catalysed by dihydrofolate synthase / folylpolyglutamate synthase: YQ44_05630.
Folate => Tetrahydrofolate. Tetrahydrofolate + 2 NADP+ <=> Folate + 2 NADPH + 2 H+ (R00940, EC 1.5.1.3). Catalysed by dihydrofolate reductase: YQ44_10225.
Dihydrofolate <=> Folate. Dihydrofolate + NADP+ <=> Folate + NADPH + H+ (R02236, EC 1.5.1.3). Catalysed by dihydrofolate reductase: YQ44_10225.
4-Amino-5-hydroxymethyl-2-methylpyrimidine => 4-Amino-2-methyl-5-(phosphooxymethyl)pyrimidine. ATP + 4-Amino-5-hydroxymethyl-2-methylpyrimidine <=> ADP + 4-Amino-2-methyl-5-(phosphooxymethyl)pyrimidine (R03471, EC 2.7.1.49). Catalysed by hydroxymethylpyrimidine/phosphomethylpyrimidine kinase: YQ44_02585, YQ44_23085.
Enzyme N6-(dihydrolipoyl)lysine <=> Enzyme N6-(lipoyl)lysine. Enzyme N6-(dihydrolipoyl)lysine + NAD+ <=> Enzyme N6-(lipoyl)lysine + NADH + H+ (R07618, EC 1.8.1.4). Catalysed by dihydrolipoyl dehydrogenase: YQ44_03985, YQ44_06450, YQ44_27540.
L-Methionine => S-Adenosyl-L-methionine. Orthophosphate + Diphosphate + S-Adenosyl-L-methionine <=> ATP + L-Methionine + H2O (R00177, EC 2.5.1.6). Catalysed by S-adenosylmethionine synthetase: YQ44_25345.
Nicotinate => Nicotinate D-ribonucleotide. Nicotinate D-ribonucleotide + Diphosphate + ADP + Orthophosphate <=> Nicotinate + 5-Phospho-alpha-D-ribose 1-diphosphate + ATP + H2O + H+ (R01724, EC 6.3.4.21). Catalysed by nicotinate phosphoribosyltransferase: YQ44_20410.
Cob(I)alamin => Cobamide coenzyme. ATP + Cob(I)alamin <=> Triphosphate + Cobamide coenzyme (R01492, EC 2.5.1.17). Catalysed by cob(I)alamin adenosyltransferase: YQ44_22950; cob(I)alamin adenosyltransferase: YQ44_22370.
3-(4-Hydroxyphenyl)pyruvate => Homogentisate. 3-(4-Hydroxyphenyl)pyruvate + Oxygen <=> Homogentisate + CO2 (R02521, EC 1.13.11.27). Catalysed by 4-hydroxyphenylpyruvate dioxygenase: YQ44_25295.
L-Cysteine => [Enzyme]-S-sulfanylcysteine. [Enzyme]-cysteine + L-Cysteine <=> [Enzyme]-S-sulfanylcysteine + L-Alanine (R07460, EC 2.8.1.7). Catalysed by cysteine desulfurase: YQ44_06965, YQ44_25115.
7,8-Dihydrobiopterin => Tetrahydrobiopterin. Tetrahydrobiopterin + NADP+ <=> 7,8-Dihydrobiopterin + NADPH + H+ (R11765, EC 1.5.1.3). Catalysed by dihydrofolate reductase: YQ44_10225.
THF-polyglutamate <=> THF-polyglutamate. ATP + THF-polyglutamate(n) + L-Glutamate <=> ADP + Orthophosphate + THF-polyglutamate(n+1) (R04241, EC 6.3.2.17). Catalysed by dihydrofolate synthase / folylpolyglutamate synthase: YQ44_05630.

[Other genes on the map]
YQ44_16585: sterol-binding protein [K24843]

The pathway described above: Biosynthesis of cofactors - Janthinobacterium sp. 1_2014MBL_MicDiv
KEGG pathway jaz01240

[Modules complete in this genome]
Riboflavin biosynthesis, plants and bacteria, GTP => riboflavin/FMN/FAD (M00125)
Tetrahydrofolate biosynthesis, GTP => THF (M00126)
Adenine ribonucleotide biosynthesis, IMP => ADP,ATP (M00049)
Pyrimidine ribonucleotide biosynthesis, UMP => UDP/UTP,CDP/CTP (M00052)
NAD biosynthesis, aspartate => quinolinate => NAD (M00115)
Ubiquinone biosynthesis, prokaryotes, chorismate (+ polyprenyl-PP) => ubiquinol (M00117)
Glutathione biosynthesis, glutamate => glutathione (M00118)
Coenzyme A biosynthesis, pantothenate => CoA (M00120)
Heme biosynthesis, plants and bacteria, glutamate => heme (M00121)
Cobalamin biosynthesis, cobyrinate a,c-diamide => cobalamin (M00122)
Biotin biosynthesis, pimeloyl-ACP/CoA => biotin (M00123)
Lipoic acid biosynthesis, plants and bacteria, octanoyl-ACP => dihydrolipoyl-E2/H (M00881)
Molybdenum cofactor biosynthesis, GTP => molybdenum cofactor (M00880)
Ubiquinone biosynthesis, O2-independent, prokaryotes, chorismate (+ polyprenyl-PP) => ubiquinol (M00989)
